Methionine and cysteine metabolism in Streptococcus mutans U2A
Subsystem of AGORA2 Streptococcus mutans U2A, a genome-scale metabolic model of Streptococcus mutans U2A, version 2.01. It holds 25 reactions and 35 genes.

reaction | equation | compartment | EC | gene rule | PMID
AHSERL3: O-Acetyl-L-homoserine acetate-lyase | O-Acetyl-L-homoserine + Reduced thioredoxin + thiosulfate(2-) <-> Acetate + H+ + L-homocysteine + Sulfite + Oxidized thioredoxin | cytosol | 2.5.1.49 | SMU86_RS09960 or WP_002266809.1 | -
CYSS3r: cysteine synthase (Thiosulfate) | O-Acetyl-L-serine + Reduced thioredoxin + thiosulfate(2-) <-> Acetate + L-cysteine + H+ + Sulfite + Oxidized thioredoxin | cytosol | 2.5.1.47 | SMU86_RS05850 | -
CYSDS: Cysteine Desulfhydrase | L-cysteine + H2O -> Hydrogen sulfide + Ammonium + Pyruvate | cytosol | 4.4.1.1 | SMU86_RS05045 or WP_032497620.1 | -
AHSERL2: O-acetylhomoserine (thiol)-lyase | O-Acetyl-L-homoserine + Hydrogen sulfide -> Acetate + H+ + L-homocysteine | cytosol | 2.5.1.49 | 857116.3.2.peg | -
AHC: Adenosylhomocysteinase | S-Adenosyl-L-homocysteine + H2O <-> Adenosine + L-homocysteine | cytosol | 3.3.1.1 | I6L88_RS00675 or WP_002291222.1 | -
CYSTS: Cystathionine Beta-Synthase | L-homocysteine + L-serine -> L-cystathionine + H2O | cytosol | 4.2.1.22 | 857116.3.851_5.peg | -
CYSTL: cystathionine b-lyase | L-cystathionine + H2O -> L-homocysteine + Ammonium + Pyruvate | cytosol | 4.4.1.8 | 857116.3.130_12.peg | -
HCYSMT: homocysteine S-methyltransferase | S-Adenosyl-L-methionine + L-homocysteine -> S-Adenosyl-L-homocysteine + H+ + L-methionine | cytosol | 2.1.1.10 | 857116.3.1089.peg | -
5MTHCYST: Methyltransferase | 5 Methyltetrahydropteroyltri L glutamate + S-Adenosyl-L-homocysteine + H+ <-> S-Adenosyl-L-methionine + Tetrahydropteroyltri L glutamate | cytosol | 2.1.1.- | WP_002299880.1 or SMU86_RS01570 or WP_002267760.1 or SMU86_RS04995 | -
AMTH3A3CPT: S-adenosyl-L-methionine:S-adenosyl-L-methionine 3-amino-3-carboxypropyltransferase | 3 S-Adenosyl-L-methionine <-> 3 5-Methylthioadenosine + 4 H+ + Nicotianamine | cytosol | - | SMU86_RS05850 | -
AHCYSNS_r: S-adenosylhomocysteine nucleosidase reversible | S-Adenosyl-L-homocysteine + H2O <-> Adenine + S-Ribosyl-L-homocysteine | cytosol | 3.2.2.9 | SMU86_RS03000 and SMU86_RS03000 | -
RHCCE: S-ribosylhomocysteine cleavage enzyme | S-Ribosyl-L-homocysteine -> 4,5-dihydroxy-2,3-pentanedione + L-homocysteine | cytosol | 4.4.1.21 | SMU86_RS00325 or SMU86_RS05945 | -
HCYSMT2: Homocysteine Methyltransferase | L-homocysteine + S-Methyl-L-methionine -> H+ + 2 L-methionine | cytosol | 2.1.1.10 | SMU86_RS04690 or WP_002269978.1 | -
METAT: Methionine Adenosyltransferase | ATP + H2O + L-methionine -> S-Adenosyl-L-methionine + phosphate + Diphosphate | cytosol | 2.5.1.6 | SMU86_RS08010 or (SMU86_RS07550 or WP_002299104.1) | -
METSOXR1r: L-methionine-S-oxide reductase, reversible | L-Methionine Sulfoxide + Reduced thioredoxin <-> H2O + L-methionine + Oxidized thioredoxin | cytosol | 1.8.4.13, 1.8.4.14 | SMU86_RS02735 | -
MTHPTGHM: 5 methyltetrahydropteroyltriglutamate homocysteine S methyltransferase | 5 Methyltetrahydropteroyltri L glutamate + L-homocysteine -> L-methionine + Tetrahydropteroyltri L glutamate | cytosol | 2.1.1.14 | 857116.3.1730_18.peg | -
SLBSL: 3-sulfolactate bisulfite-lyase | 3-Sulfolactate <-> H+ + Pyruvate + Sulfite | cytosol | - | WP_002262786.1 or SMU86_RS02640 | -
SHSL1r: O-succinylhomoserine lyase reversible | L-cysteine + O-Succinyl-L-homoserine <-> L-cystathionine + H+ + Succinate | cytosol | 4.2.99.9 | WP_002265957.1 or SMU86_RS09325 | -
CYSS: cysteine synthase | O-Acetyl-L-serine + Hydrogen sulfide -> Acetate + L-cysteine + H+ | cytosol | 2.5.1.47 | 857116.3.851_5.peg | -
METB1: O-Acetyl-L-homoserine succinate-lyase (adding cysteine) | O-Acetyl-L-homoserine + L-cysteine -> Acetate + L-cystathionine + H+ | cytosol | 2.5.1.48 | 857116.3.131.peg | -
SHSL2: O-succinylhomoserine lyase (H2S), irreversible | Hydrogen sulfide + O-Succinyl-L-homoserine -> H+ + L-homocysteine + Succinate | cytosol | 4.2.99.9 | SMU86_RS09960 | -
HSST: homoserine O-succinyltransferase | L-homoserine + Succinyl-CoA -> CoA + O-Succinyl-L-homoserine | cytosol | 2.3.1.46 | 857116.3.1006.peg | -
SHSL4: O-succinylhomoserine lyase (elimination) | H2O + O-Succinyl-L-homoserine -> 2-Oxobutanoate + H+ + Ammonium + Succinate | cytosol | - | WP_002265957.1 or SMU86_RS09325 | -
MCLOR: 3-Mercaptolactate:NAD+ Oxidoreductase | 3-Mercaptolactate + NAD+ <-> H+ + 3-mercaptopyruvate + NADH | cytosol | 1.1.1.27 | I6L88_RS03870 or SMU86_RS09705 | -
SERATi: Serine acetyltransferase (EC 2.3.1.30) | Acetyl-CoA + L-serine -> O-Acetyl-L-serine + CoA | cytosol | 2.3.1.30 | 857116.3.1143_1.peg or 857116.3.1763_3.peg | -

Genes: WP_002299880.1, SMU86_RS01570, WP_002267760.1, SMU86_RS04995, I6L88_RS00675, WP_002291222.1, SMU86_RS03000, 857116.3.2.peg, SMU86_RS09960, WP_002266809.1, SMU86_RS05850, SMU86_RS05045, WP_032497620.1, 857116.3.851_5.peg, 857116.3.130_12.peg, 857116.3.1089.peg, SMU86_RS04690, WP_002269978.1, 857116.3.1006.peg, I6L88_RS03870, SMU86_RS09705, SMU86_RS08010, SMU86_RS07550, WP_002299104.1, 857116.3.131.peg, SMU86_RS02735, 857116.3.1730_18.peg, SMU86_RS00325, SMU86_RS05945, 857116.3.1143_1.peg, 857116.3.1763_3.peg, WP_002265957.1, SMU86_RS09325, WP_002262786.1, SMU86_RS02640